One subsystem of Results_151012_glucose_0.25_iMM904_NADcorrected_1127_FTHFLm_YPD_g_m_n_c (tlawrence3/Tasmanian-Devil), a genome-scale metabolic model of Saccharomyces cerevisiae S288C: 14 reactions and 11 genes.
The model file names no subsystems; reactions are grouped by the subsystem or pathway that their identifiers have in BiGG, VMH, KEGG or MetaCyc, so a group may be only a fragment of its pathway.

1. C 14 sterol reductase
   4 4 dimethylcholesta 8 14 24 trienol → 4 4 dimethylzymosterol  (cytosol)
   Genes: ERG24

2. C 4 sterol methyl oxidase  4 4 dimethylzymosterol
   4 4 dimethylzymosterol → 4 Methylzymosterol intermediate 1  (cytosol)
   Genes: ERG25

3. C 3 sterol dehydrogenase  4 methylzymosterol, EC 5.3.3.1
   4 Methylzymosterol intermediate 1 → 4 Methylzymosterol intermediate 2 + CO2  (cytosol)
   Genes: ERG26

4. C 3 sterol keto reductase  4 methylzymosterol, EC 1.1.1.270
   4 Methylzymosterol intermediate 2 → 4_methylzymosterol  (cytosol)
   Genes: ERG27

5. C 4 sterol methyl oxidase  4 methylzymosterol
   4_methylzymosterol → zymosterol intermediate 1  (cytosol)
   Genes: ERG25

6. C 3 sterol dehydrogenase  zymosterol, EC 5.3.3.1
   zymosterol intermediate 1 → CO2 + zymosterol intermediate 2  (cytosol)
   Genes: ERG26

7. C 3 sterol keto reductase  zymosterol
   zymosterol intermediate 2 → zymosterol  (cytosol)
   Genes: ERG27

8. Cholestenol delta isomerase  lumped reaction, EC 5.3.3.5
   S Adenosyl L methionine + zymosterol → S Adenosyl L homocysteine + Ergosta 5 7 22 24 28 tetraen 3beta ol  (cytosol)

9. S adenosyl methionine delta 24 sterol c methyltransferase, EC 2.1.1.41
   S Adenosyl L methionine + zymosterol → S Adenosyl L homocysteine + fecosterol  (cytosol)
   Genes: ERG6

10. C 8 sterol isomerase
   fecosterol → episterol  (cytosol)
   Genes: ERG2

11. C 5 sterol desaturase
   episterol → ergosta 5 7 24 28 trienol  (cytosol)
   Genes: ERG3

12. C 22 sterol desaturase  NADP
   ergosta 5 7 24 28 trienol → Ergosta 5 7 22 24 28 tetraen 3beta ol  (cytosol)
   Genes: ERG5 and NCP1

13. Lanosterol synthase, EC 5.4.99.7
   S Squalene 2 3 epoxide → Lanosterol  (cytosol)
   Genes: ERG7

14. Squalene synthase, EC 2.5.1.21
   2 Farnesyl_diphosphate → Squalene  (cytosol)
   Genes: ERG9

Subsystem: Sterol Metabolism